iEcDH1_1363 (pascalaldo/bigg_models_data): tRNA charging
Organism: an organism or community that the file does not name
22 reactions and 24 genes.
The model file names no subsystems; reactions are grouped by the subsystem or pathway that their identifiers have in BiGG, VMH, KEGG or MetaCyc, so a group may be only a fragment of its pathway.

- L-Alanine + ATP + tRNA(Ala) → L-Alanyl-tRNA(Ala) + AMP + Diphosphate in the cytosol. Alanyl-tRNA synthetase (EC 6.1.1.7), encoded by EcDH1_0992.
- L-Arginine + ATP + tRNA(Arg) → AMP + L-Arginyl-tRNA(Arg) + Diphosphate in the cytosol. Arginyl-tRNA synthetase (EC 6.1.1.19), encoded by EcDH1_1764.
- L-Asparagine + ATP + tRNA(Asn) → AMP + L-Asparaginyl-tRNA(Asn) + Diphosphate in the cytosol. Asparaginyl-tRNA synthetase (EC 6.1.1.22), encoded by EcDH1_2713.
- L-Aspartate + ATP + tRNA(Asp) → AMP + L-Aspartyl-tRNA(Asp) + Diphosphate in the cytosol. Aspartyl-tRNA synthetase (EC 6.1.1.12, 6.1.1.23), encoded by EcDH1_1774.
- ATP + L-Cysteine + tRNA(Cys) → AMP + L-Cysteinyl-tRNA(Cys) + Diphosphate in the cytosol. Cysteinyl-tRNA synthetase (EC 6.1.1.15, 6.1.1.16), encoded by EcDH1_3087.
- ATP + L-Glutamine + tRNA(Gln) → AMP + L-Glutaminyl-tRNA(Gln) + Diphosphate in the cytosol. Glutaminyl-tRNA synthetase (EC 6.1.1.18), encoded by EcDH1_2957.
- ATP + Glycine + tRNA(Gly) → AMP + Glycyl-tRNA(Gly) + Diphosphate in the cytosol. Glycyl-tRNA synthetase (EC 6.1.1.14), encoded by EcDH1_0152 and EcDH1_0151.
- ATP + L-Histidine + tRNA(His) → AMP + L-Histidyl-tRNA(His) + Diphosphate in the cytosol. Histidyl-tRNA synthetase (EC 6.1.1.21), encoded by EcDH1_1154.
- ATP + L-Isoleucine + tRNA(Ile) → AMP + L-Isoleucyl-tRNA(Ile) + Diphosphate in the cytosol. Isoleucyl-tRNA synthetase (EC 6.1.1.5), encoded by EcDH1_3573.
- ATP + L-Leucine + tRNA(Leu) → AMP + L-Leucyl-tRNA(Leu) + Diphosphate in the cytosol. Leucyl-tRNA synthetase (EC 6.1.1.4), encoded by EcDH1_2984.
- ATP + L-Lysine + tRNA(Lys) → AMP + L-Lysine-tRNA (Lys) + Diphosphate in the cytosol. Lysyl-tRNA synthetase (EC 6.1.1.6), encoded by EcDH1_3862 or EcDH1_0802.
- ATP + L-Methionine + tRNA(Met) → AMP + L-Methionyl-tRNA (Met) + Diphosphate in the cytosol. Methionyl-tRNA synthetase (EC 6.1.1.10), encoded by EcDH1_1543.
- 10-Formyltetrahydrofolate + L-Methionyl-tRNA (Met) → N-Formylmethionyl-tRNA + H+ + 5,6,7,8-Tetrahydrofolate in the cytosol. Methionyl-tRNA formyltransferase (EC 2.1.2.9), encoded by EcDH1_0426.
- ATP + L-Phenylalanine + tRNA(Phe) → AMP + L-Phenylalanyl-tRNA(Phe) + Diphosphate in the cytosol. Phenylalanyl-tRNA synthetase (EC 6.1.1.20), encoded by EcDH1_1929 and EcDH1_1928.
- ATP + L-Proline + tRNA(Pro) → AMP + Diphosphate + L-Prolyl-tRNA(Pro) in the cytosol. Prolyl-tRNA synthetase (EC 6.1.1.15), encoded by EcDH1_3408.
- ATP + L-Serine + tRNA(Ser) → AMP + Diphosphate + L-Seryl-tRNA(Ser) in the cytosol. Seryl-tRNA synthetase (EC 6.1.1.11), encoded by EcDH1_2750.
- ATP + L-Serine + tRNA(SeCys) → AMP + Diphosphate + L-Seryl-tRNA(Sec) in the cytosol. Seryl-tRNA synthetase (selenocystein) (EC 6.1.1.11), encoded by EcDH1_2750.
- Selenophosphate + L-Seryl-tRNA(Sec) → H+ + Phosphate + L-Selenocysteinyl-tRNA(Sec) in the cytosol. selenocysteine synthase (EC 2.9.1.1), encoded by EcDH1_0117.
- ATP + L-Threonine + tRNA(Thr) → AMP + Diphosphate + L-Threonyl-tRNA(Thr) in the cytosol. Threonyl-tRNA synthetase (EC 6.1.1.3), encoded by EcDH1_1923.
- ATP + tRNA(Trp) + L-Tryptophan → AMP + Diphosphate + L-Tryptophanyl-tRNA(Trp) in the cytosol. Tryptophanyl-tRNA synthetase (EC 6.1.1.2), encoded by EcDH1_0329.
- ATP + tRNA(Tyr) + L-Tyrosine → AMP + Diphosphate + L-Tyrosyl-tRNA(Tyr) in the cytosol. tyrosyl-tRNA synthetase (EC 6.1.1.1), encoded by EcDH1_2003.
- ATP + tRNA(Val) + L-Valine → AMP + Diphosphate + L-Valyl-tRNA(Val) in the cytosol. Valyl-tRNA synthetase (EC 6.1.1.9), encoded by EcDH1_3739.